One subsystem of Cellulomonas_SEED_model (itsamit/GCM), a genome-scale metabolic model of an organism or community that the file does not name: 15 reactions and 19 genes.
The model file names no subsystems; reactions are grouped by the subsystem or pathway that their identifiers have in BiGG, VMH, KEGG or MetaCyc, so a group may be only a fragment of its pathway.

1. ATP:D-ribulose 5-phosphotransferase, EC 2.7.1.16, 2.7.1.47
   ATP + D-Ribulose ⇌ ADP + H+ + D-Ribulose5-phosphate  (cytosol_0)
   Genes: fig|6666666.1000126.peg.2075 or fig|6666666.1000126.peg.728

2. D xylose aldose ketose isomerase, EC 5.3.1.5
   Xylose ⇌ D-Lyxulose  (cytosol_0)
   Genes: fig|6666666.1000126.peg.3298 or fig|6666666.1000126.peg.425

3. ATP:D-xylulose 5-phosphotransferase, EC 2.7.1.17
   ATP + D-Lyxulose ⇌ ADP + H+ + D-Xylulose5-phosphate  (cytosol_0)
   Genes: fig|6666666.1000126.peg.3297

4. L-ribulose-5-phosphate 4-epimerase, EC 5.1.3.4
   L-ribulose-5-phosphate ⇌ D-Xylulose5-phosphate  (cytosol_0)
   Genes: fig|6666666.1000126.peg.2074 or fig|6666666.1000126.peg.231

5. UTP:alpha-D-glucose-1-phosphate uridylyltransferase, EC 2.7.7.9
   UTP + Glucose-1-phosphate ⇌ PPi + UDP-glucose  (cytosol_0)
   Genes: fig|6666666.1000126.peg.3512

6. UDP glucose NAD plus 6 oxidoreductase, EC 1.1.1.22
   H2O + 2 NAD + UDP-glucose ⇌ 2 NADH + 3 H+ + UDPglucuronate  (cytosol_0)
   Genes: fig|6666666.1000126.peg.3426

7. D Galacturonate aldose ketose isomerase, EC 5.3.1.12
   D-Galacturonate ⇌ D-Tagaturonate  (cytosol_0)
   Genes: fig|6666666.1000126.peg.2279 or fig|6666666.1000126.peg.1750

8. D-Mannonate:NAD+ 5-oxidoreductase, EC 1.1.1.57
   NAD + D-Mannonate ⇌ NADH + H+ + D-Fructuronate  (cytosol_0)
   Genes: fig|6666666.1000126.peg.2282

9. D glucuronate aldose ketose isomerase, EC 5.3.1.12
   Glucuronate ⇌ D-Fructuronate  (cytosol_0)
   Genes: fig|6666666.1000126.peg.2279 or fig|6666666.1000126.peg.1750

10. L-Arabitol:NADP+ 1-oxidoreductase, EC 1.1.1.21
   NADP + L-Lyxitol ⇌ NADPH + H+ + L-Arabinose  (cytosol_0)
   Genes: fig|6666666.1000126.peg.1027

11. L Arabinose aldose ketose isomerase, EC 5.3.1.4
   L-Arabinose ⇌ L-Ribulose  (cytosol_0)
   Genes: fig|6666666.1000126.peg.2073 or fig|6666666.1000126.peg.2581 or fig|6666666.1000126.peg.1666

12. ATP:L-ribulose 5-phosphotransferase, EC 2.7.1.16
   ATP + L-Ribulose ⇌ ADP + H+ + L-ribulose-5-phosphate  (cytosol_0)
   Genes: fig|6666666.1000126.peg.2075

13. L-ribulose-5-phosphate 3-epimerase, EC 5.-.-.-, 5.1.3.1, 5.1.3.22
   L-ribulose-5-phosphate ⇌ L-Xylulose  (cytosol_0)
   Genes: fig|6666666.1000126.peg.330

14. D-mannonate hydro-lyase, EC 4.2.1.8
   D-Mannonate → H2O + 2-keto-3-deoxygluconate  (cytosol_0)
   Genes: fig|6666666.1000126.peg.1744

15. L xylulose 1 phosphate glycolaldehyde lyase glycerone phosphate forming, EC 4.1.2.19
   L-Xylulose 1-phosphate ⇌ Glycerone-phosphate + Glycolaldehyde  (cytosol_0)
   Genes: fig|6666666.1000126.peg.1849

Genes: fig|6666666.1000126.peg.3426, fig|6666666.1000126.peg.3297, fig|6666666.1000126.peg.2074, fig|6666666.1000126.peg.231, fig|6666666.1000126.peg.2075, fig|6666666.1000126.peg.728, fig|6666666.1000126.peg.2073, fig|6666666.1000126.peg.2581, fig|6666666.1000126.peg.1666, fig|6666666.1000126.peg.3298, fig|6666666.1000126.peg.425, fig|6666666.1000126.peg.3512, fig|6666666.1000126.peg.2279, fig|6666666.1000126.peg.1750, fig|6666666.1000126.peg.330, fig|6666666.1000126.peg.2282, fig|6666666.1000126.peg.1027, fig|6666666.1000126.peg.1744, fig|6666666.1000126.peg.1849

Subsystem: Pentose and glucuronate interconversions